Thiamine metabolism in Filifactor alocis (strain ATCC 35896 / D40 B5)
Subsystem of Path2Models BMID000000140685, a genome-scale metabolic model of Filifactor alocis (strain ATCC 35896 / D40 B5). It holds 7 reactions and 7 genes.
The model assigns no subsystems; reactions are grouped by the KEGG pathway of their KEGG reaction, so a group may be only a fragment of its pathway. Arrows are two-way because the pipeline did not curate directions.

1. ATP:thiamine-diphosphate phosphotransferase, EC 2.7.4.15, 2.7.6.2
   Thiamin triphosphate + ADP ⇌ ATP + Thiamine diphosphate  (intracellular)
   Genes: HMPREF0389_RS00970 [HMPREF0389_00438]

2. ATP:thiamine diphosphotransferase, EC 2.7.6.2
   H(+) + AMP + Thiamine diphosphate ⇌ ATP + Thiamine  (intracellular)
   Genes: HMPREF0389_RS00970 [HMPREF0389_00438]

3. Thiamin-triphosphate phosphohydrolase, EC 3.6.1.28
   Thiamin triphosphate + H2O ⇌ H(+) + Thiamine diphosphate + phosphate  (intracellular)
   Genes: HMPREF0389_RS00970 [HMPREF0389_00438]

4. L-cysteine:[ThiI] sulfurtransferase, EC 2.8.1.7
   L-cysteine zwitterion + [Enzyme]-cysteine ⇌ L-alanine zwitterion + [Enzyme]-S-sulfanylcysteine  (intracellular)
   Genes: nifS [HMPREF0389_00134] or HMPREF0389_RS01730 [HMPREF0389_00286] or HMPREF0389_RS07830 [HMPREF0389_01106]

5. R07461
   [Enzyme]-S-sulfanylcysteine + C15813 ⇌ C15814  (intracellular)
   Genes: thiI [HMPREF0389_00287]

6. 1-Deoxy-D-xylulose-5-phosphate pyruvate-lyase (carboxylating), EC 2.2.1.7
   H(+) + pyruvate + D-glyceraldehyde 3-phosphate ⇌ CO(2) + 1-deoxy-D-xylulose 5-phosphate(2-)  (intracellular)
   Genes: dxs [HMPREF0389_00925] or MetaCyc_GHHW_1374_MONOMER

7. 2-(2-carboxy-4-methylthiazol-5-yl)ethyl phosphate isomerase, EC 5.3.99.10
   2-(2-carboxy-4-methylthiazol-5-yl)ethyl phosphate ⇌ (R,Z)- 2-(2-carboxy-4-methylthiazol-5(2H)-ylidene)ethyl phosphate  (intracellular)

Genes: HMPREF0389_RS00970, thiI, nifS, HMPREF0389_RS01730, HMPREF0389_RS07830, dxs, MetaCyc_GHHW_1374_MONOMER